Metabolic pathways - Chloracidobacterium thermophilum (part 7 of 7)
KEGG pathway ctm01100
Organism: Chloracidobacterium thermophilum (Prokaryotes > Bacteria > Acidobacteriota > Chloracidobacterium)
The steps and any description are KEGG's general ones. This genome's genes are matched to them by orthology.

## Further reactions
- sn-Glycerol 3-phosphate <=> Glycerone phosphate. sn-Glycerol 3-phosphate + NAD+ <=> Glycerone phosphate + NADH + H+ (R00842, EC 1.1.1.94). Catalysed by glycerol-3-phosphate dehydrogenase (NAD(P)+): Cabther_A1653.
- sn-Glycerol 3-phosphate <=> Glycerone phosphate. sn-Glycerol 3-phosphate + NADP+ <=> Glycerone phosphate + NADPH + H+ (R00844, EC 1.1.1.94). Catalysed by glycerol-3-phosphate dehydrogenase (NAD(P)+): Cabther_A1653.
- sn-Glycerol 3-phosphate <=> Glycerol. ATP + Glycerol <=> ADP + sn-Glycerol 3-phosphate (R00847, EC 2.7.1.30). Catalysed by glycerol kinase: Cabther_A1169.
- sn-Glycerol 3-phosphate <=> 1-Acyl-sn-glycerol 3-phosphate. Acyl phosphate + sn-Glycerol 3-phosphate <=> 1-Acyl-sn-glycerol 3-phosphate + Orthophosphate (R12241, EC 2.3.1.275). Catalysed by acyl phosphate:glycerol-3-phosphate acyltransferase: Cabther_B0063.
- 1,2-Diacyl-sn-glycerol <=> 3-D-Glucosyl-1,2-diacylglycerol. UDP-glucose + 1,2-Diacyl-sn-glycerol <=> UDP + 3-D-Glucosyl-1,2-diacylglycerol (R02689, EC 2.4.1.315). Catalysed by processive 1,2-diacylglycerol beta-glucosyltransferase: Cabther_B0683.
- 3-D-Glucosyl-1,2-diacylglycerol <=> Diglucosyldiacylglycerol. 3-D-Glucosyl-1,2-diacylglycerol + UDP-glucose <=> Diglucosyldiacylglycerol + UDP (R04377, EC 2.4.1.315). Catalysed by processive 1,2-diacylglycerol beta-glucosyltransferase: Cabther_B0683.
- cis-4-Hydroxy-D-proline <=> 1-Pyrroline-4-hydroxy-2-carboxylate. cis-4-Hydroxy-D-proline + Oxygen <=> 1-Pyrroline-4-hydroxy-2-carboxylate + Hydrogen peroxide (R04221, EC 1.4.3.3). Catalysed by D-amino-acid oxidase: Cabther_A1449.
- Lactosylceramide <=> Globotriaosylceramide. H2O + Globotriaosylceramide <=> D-Galactose + Lactosylceramide (R05961, EC 3.2.1.22). Catalysed by alpha-galactosidase: Cabther_B0051.
- CDP-diacylglycerol <=> Phosphatidylglycerophosphate. CDP-diacylglycerol + sn-Glycerol 3-phosphate <=> CMP + Phosphatidylglycerophosphate (R01801, EC 2.7.8.5). Catalysed by CDP-diacylglycerol---glycerol-3-phosphate 3-phosphatidyltransferase: Cabther_A1790, Cabther_A2064.
- Phosphatidylglycerophosphate <=> Phosphatidylglycerol. Phosphatidylglycerophosphate + H2O <=> Phosphatidylglycerol + Orthophosphate (R02029, EC 3.1.3.27). Catalysed by phosphatidylglycerophosphatase A: Cabther_A1321.
- CDP-diacylglycerol + Phosphatidylglycerol <=> Cardiolipin. Phosphatidylglycerol + CDP-diacylglycerol <=> Cardiolipin + CMP (R02030, EC 2.7.8.41). Catalysed by cardiolipin synthase (CMP-forming): Cabther_A0075.
- Cardiolipin <=> Phosphatidylglycerol. 2 Phosphatidylglycerol <=> Cardiolipin + Glycerol (R07390, EC 2.7.8.-). Catalysed by cardiolipin synthase A/B: Cabther_A2260.
- D-Glucose 6-phosphate <=> D-Glucose. ATP + D-Glucose <=> ADP + D-Glucose 6-phosphate (R00299, EC 2.7.1.2). Catalysed by glucokinase: Cabther_A1232.
- D-Glucose 6-phosphate <=> D-Fructose 6-phosphate (R00771, EC 5.3.1.9). Catalysed by transaldolase / glucose-6-phosphate isomerase: Cabther_A1295.
- D-Glucose 6-phosphate <=> 1D-myo-Inositol 3-phosphate (R07324, EC 5.5.1.4). Catalysed by myo-inositol-1-phosphate synthase: Cabther_A0685.
- D-Ornithine <=> 5-Amino-2-oxopentanoic acid. D-Ornithine + H2O + Oxygen <=> 5-Amino-2-oxopentanoic acid + Ammonia + Hydrogen peroxide (R02457, EC 1.4.3.3). Catalysed by D-amino-acid oxidase: Cabther_A1449.
- Glutathione <=> Cys-Gly. Glutathione + H2O <=> Cys-Gly + L-Glutamate (R00494, EC 3.4.19.13). Catalysed by gamma-glutamyltranspeptidase / glutathione hydrolase: Cabther_B0575, Cabther_B0577.
- Cys-Gly <=> Glycine + L-Cysteine. Cys-Gly + H2O <=> L-Cysteine + Glycine (R00899, EC 3.4.11.1, 3.4.11.2). Catalysed by leucyl aminopeptidase: Cabther_A1581, Cabther_A1985; aminopeptidase N: Cabther_A1467.
- Glutathione <=> (5-L-Glutamyl)-L-amino acid. Glutathione + L-Amino acid <=> Cys-Gly + (5-L-Glutamyl)-L-amino acid (R01262, EC 2.3.2.2). Catalysed by gamma-glutamyltranspeptidase / glutathione hydrolase: Cabther_B0575, Cabther_B0577.
- R-S-Glutathione <=> R-S-Cysteinylglycine. R-S-Glutathione + H2O <=> R-S-Cysteinylglycine + L-Glutamate (R03916, EC 2.3.2.2). Catalysed by gamma-glutamyltranspeptidase / glutathione hydrolase: Cabther_B0575, Cabther_B0577.
- R-S-Cysteinylglycine <=> S-Substituted L-cysteine. R-S-Cysteinylglycine + H2O <=> S-Substituted L-cysteine + Glycine (R04951, EC 3.4.11.1, 3.4.11.2). Catalysed by leucyl aminopeptidase: Cabther_A1581, Cabther_A1985; aminopeptidase N: Cabther_A1467.
- Glutathione disulfide <=> Glutathione. Hydrogen peroxide + 2 Glutathione <=> Glutathione disulfide + 2 H2O (R00274, EC 1.11.1.9). Catalysed by glutathione peroxidase: Cabther_A1435.
- Peptide <=> L-Proline. Peptide + H2O <=> L-Proline + Peptide (R00135, EC 3.4.11.5). Catalysed by proline iminopeptidase: Cabther_A0526.
- 4-Hydroxy-2-oxoglutarate <=> Glyoxylate. 4-Hydroxy-2-oxoglutarate <=> Pyruvate + Glyoxylate (R00470, EC 4.1.3.42). Catalysed by 2-dehydro-3-deoxyphosphogluconate aldolase / (4S)-4-hydroxy-2-oxoglutarate aldolase: Cabther_A0609.
- L-Asparagine <=> L-Aspartate. L-Asparagine + H2O <=> L-Aspartate + Ammonia (R00485, EC 3.5.1.1). Catalysed by L-asparaginase: Cabther_A2006; L-asparaginase / beta-aspartyl-peptidase: Cabther_B0438.
- L-Asparagine <=> L-Aspartate. ATP + L-Aspartate + L-Glutamine + H2O <=> AMP + Diphosphate + L-Asparagine + L-Glutamate (R00578, EC 6.3.5.4). Catalysed by asparagine synthase (glutamine-hydrolysing): Cabther_A1023.
- ITP <=> IMP. ITP + H2O <=> IMP + Diphosphate (R00720, EC 3.6.1.66). Catalysed by XTP/dITP diphosphohydrolase: Cabther_A2252; nucleoside triphosphate diphosphatase: Cabther_A1099.
- ITP <=> IDP. ATP + IDP <=> ADP + ITP (R00722, EC 2.7.4.6). Catalysed by nucleoside-diphosphate kinase: Cabther_A0317.
- Ethanol <=> Acetaldehyde. Ethanol + NAD+ <=> Acetaldehyde + NADH + H+ (R00754, EC 1.1.1.1). Catalysed by alcohol dehydrogenase, propanol-preferring: Cabther_A1652.
- D-Sorbitol <=> D-Fructose. D-Sorbitol + NAD+ <=> D-Fructose + NADH + H+ (R00875, EC 1.1.1.14). Catalysed by L-iditol 2-dehydrogenase: Cabther_A1105, Cabther_A1157.
- Dolichyl phosphate D-mannose <=> GDP-mannose + Dolichyl phosphate. GDP-mannose + Dolichyl phosphate <=> GDP + Dolichyl phosphate D-mannose (R01009, EC 2.4.1.83). Catalysed by dolichol-phosphate mannosyltransferase: Cabther_A1035, Cabther_B0602.
- ADP-ribose <=> D-Ribose 5-phosphate. ADP-ribose + H2O <=> AMP + D-Ribose 5-phosphate (R01054, EC 3.6.1.13, 3.6.1.-). Catalysed by ADP-ribose diphosphatase: Cabther_A0924, Cabther_A1210.
- O-Acetyl-L-homoserine <=> L-Homocysteine. O-Acetyl-L-homoserine + Hydrogen sulfide <=> L-Homocysteine + Acetate (R01287, EC 2.5.1.49). Catalysed by O-acetylhomoserine (thiol)-lyase: Cabther_B0065.
- Acyl-[acyl-carrier protein] <=> trans-2,3-Dehydroacyl-[acyl-carrier protein]. Acyl-[acyl-carrier protein] + NADP+ <=> trans-2,3-Dehydroacyl-[acyl-carrier protein] + NADPH + H+ (R01404, EC 1.3.1.10). Catalysed by enoyl-[acyl-carrier protein] reductase I: Cabther_A0782.
- Cob(I)alamin <=> Cobamide coenzyme. ATP + Cob(I)alamin <=> Triphosphate + Cobamide coenzyme (R01492, EC 2.5.1.17). Catalysed by cob(I)alamin adenosyltransferase: Cabther_B0283, Cabther_B0426.
- Deoxycytidine <=> dCMP. dCMP + H2O <=> Deoxycytidine + Orthophosphate (R01664, EC 3.1.3.5). Catalysed by 5'/3'-nucleotidase: Cabther_A0961; 5'-nucleotidase / UDP-sugar diphosphatase: Cabther_A0889.
- Pyridoxal <=> Pyridoxamine. Pyridoxamine + H2O + Oxygen <=> Pyridoxal + Ammonia + Hydrogen peroxide (R01710, EC 1.4.3.5). Catalysed by pyridoxamine 5'-phosphate oxidase: Cabther_A0215.
- Pyridoxal <=> Pyridoxine. Pyridoxine + Oxygen <=> Pyridoxal + Hydrogen peroxide (R01711, EC 1.4.3.5). Catalysed by pyridoxamine 5'-phosphate oxidase: Cabther_A0215.
- (R)-S-Lactoylglutathione <=> (R)-Lactate. (R)-S-Lactoylglutathione + H2O <=> Glutathione + (R)-Lactate (R01736, EC 3.1.2.6). Catalysed by hydroxyacylglutathione hydrolase: Cabther_A0227.
- O-Acetyl-L-homoserine <=> L-Homoserine. Acetyl-CoA + L-Homoserine <=> CoA + O-Acetyl-L-homoserine (R01776, EC 2.3.1.31). Catalysed by homoserine O-acetyltransferase/O-succinyltransferase: Cabther_B0066.
- O-Acetyl-L-homoserine <=> L-Homocysteine. O-Acetyl-L-homoserine + Thiosulfate + Thioredoxin + H+ <=> L-Homocysteine + Sulfite + Thioredoxin disulfide + Acetate (R02026). Catalysed by cystathionine gamma-synthase: Cabther_A0012; O-acetylhomoserine (thiol)-lyase: Cabther_B0065.
- Imidazole-4-acetaldehyde <=> Imidazole-4-acetate. Imidazole-4-acetaldehyde + NAD+ + H2O <=> Imidazole-4-acetate + NADH + H+ (R04065, EC 1.2.1.3). Catalysed by aldehyde dehydrogenase (NAD+): Cabther_B0254.
- Nicotinamide-beta-riboside <=> Nicotinamide. Nicotinamide-beta-riboside + Orthophosphate <=> Nicotinamide + alpha-D-Ribose 1-phosphate (R02294, EC 2.4.2.1). Catalysed by purine-nucleoside phosphorylase: Cabther_A1329.
- Nicotinamide-beta-riboside <=> Nicotinamide D-ribonucleotide. Nicotinamide D-ribonucleotide + H2O <=> Nicotinamide-beta-riboside + Orthophosphate (R02323, EC 3.1.3.5). Catalysed by 5'/3'-nucleotidase: Cabther_A0961; 5'-nucleotidase / UDP-sugar diphosphatase: Cabther_A0889.
- Nicotinamide D-ribonucleotide <=> NAD+. NAD+ + H2O <=> AMP + Nicotinamide D-ribonucleotide (R00103, EC 3.6.1.9). Catalysed by nucleoside triphosphate diphosphatase: Cabther_A1099.
- Nicotinamide D-ribonucleotide <=> NAD+. ATP + Nicotinamide D-ribonucleotide <=> Diphosphate + NAD+ (R00137, EC 2.7.7.18). Catalysed by nicotinate-nucleotide adenylyltransferase: Cabther_A0330.
- Bilirubin <=> Biliverdin. Bilirubin + NAD+ <=> Biliverdin + NADH + H+ (R02391, EC 1.3.1.24). Catalysed by biliverdin reductase: Cabther_A1380.
- Bilirubin <=> Biliverdin. Bilirubin + NADP+ <=> Biliverdin + NADPH + H+ (R02393, EC 1.3.1.24). Catalysed by biliverdin reductase: Cabther_A1380.
- Deoxycytidine <=> Deoxyuridine. Deoxycytidine + H2O <=> Deoxyuridine + Ammonia (R02485, EC 3.5.4.5). Catalysed by cytidine deaminase: Cabther_A0102.
- Deoxyuridine <=> dUMP. ATP + Deoxyuridine <=> ADP + dUMP (R02099, EC 2.7.1.21). Catalysed by thymidine kinase: Cabther_A1661.
- Deoxyuridine <=> dUMP. dUMP + H2O <=> Deoxyuridine + Orthophosphate (R02102, EC 3.1.3.5). Catalysed by 5'/3'-nucleotidase: Cabther_A0961; 5'-nucleotidase / UDP-sugar diphosphatase: Cabther_A0889.
- Deoxyuridine <=> Uracil. Deoxyuridine + Orthophosphate <=> Uracil + 2-Deoxy-D-ribose 1-phosphate (R02484, EC 2.4.2.2, 2.4.2.1). Catalysed by pyrimidine-nucleoside phosphorylase: Cabther_A1074; purine-nucleoside phosphorylase: Cabther_A1329.
- beta-D-Fructose 6-phosphate <=> alpha-D-Glucose 6-phosphate. alpha-D-Glucose 6-phosphate <=> beta-D-Fructose 6-phosphate (R02740, EC 5.3.1.9). Catalysed by transaldolase / glucose-6-phosphate isomerase: Cabther_A1295.
- 2-Deoxy-D-ribose 5-phosphate <=> D-Glyceraldehyde 3-phosphate. 2-Deoxy-D-ribose 5-phosphate <=> D-Glyceraldehyde 3-phosphate + Acetaldehyde (R01066, EC 4.1.2.4). Catalysed by deoxyribose-phosphate aldolase: Cabther_A1480.
- 3-Oxoacyl-[acyl-carrier protein] <=> (3R)-3-Hydroxyacyl-[acyl-carrier protein]. (3R)-3-Hydroxyacyl-[acyl-carrier protein] + NADP+ <=> 3-Oxoacyl-[acyl-carrier protein] + NADPH + H+ (R02767, EC 1.1.1.100). Catalysed by 3-oxoacyl-[acyl-carrier protein] reductase: Cabther_A1228, Cabther_B0684.
- (3R)-3-Hydroxyacyl-[acyl-carrier protein] <=> trans-2,3-Dehydroacyl-[acyl-carrier protein]. (3R)-3-Hydroxyacyl-[acyl-carrier protein] <=> trans-2,3-Dehydroacyl-[acyl-carrier protein] + H2O (R10208, EC 4.2.1.59). Catalysed by 3-hydroxyacyl-[acyl-carrier-protein] dehydratase: Cabther_A1127.
- UDP-N-acetylmuramoyl-L-alanine <=> UDP-N-acetylmuramoyl-L-alanyl-D-glutamate. ATP + UDP-N-acetylmuramoyl-L-alanine + D-Glutamate <=> ADP + Orthophosphate + UDP-N-acetylmuramoyl-L-alanyl-D-glutamate (R02783, EC 6.3.2.9). Catalysed by UDP-N-acetylmuramoylalanine--D-glutamate ligase: Cabther_A0645.
- UDP-N-acetylmuramoyl-L-alanyl-gamma-D-glutamyl-L-lysine <=> UDPMurNAc(oyl-L-Ala-D-gamma-Glu-L-Lys-D-Ala-D-Ala). ATP + UDP-N-acetylmuramoyl-L-alanyl-gamma-D-glutamyl-L-lysine + D-Alanyl-D-alanine <=> ADP + Orthophosphate + UDPMurNAc(oyl-L-Ala-D-gamma-Glu-L-Lys-D-Ala-D-Ala) (R04573, EC 6.3.2.10). Catalysed by UDP-N-acetylmuramoyl-tripeptide--D-alanyl-D-alanine ligase: Cabther_A0647.
- UDPMurNAc(oyl-L-Ala-D-gamma-Glu-L-Lys-D-Ala-D-Ala) <=> MurAc(oyl-L-Ala-D-gamma-Glu-L-Lys-D-Ala-D-Ala)-diphospho-undecaprenol. UDPMurNAc(oyl-L-Ala-D-gamma-Glu-L-Lys-D-Ala-D-Ala) + di-trans,poly-cis-Undecaprenyl phosphate <=> UMP + MurAc(oyl-L-Ala-D-gamma-Glu-L-Lys-D-Ala-D-Ala)-diphospho-undecaprenol (R05629, EC 2.7.8.13). Catalysed by phospho-N-acetylmuramoyl-pentapeptide-transferase: Cabther_A0646.
- MurAc(oyl-L-Ala-D-gamma-Glu-L-Lys-D-Ala-D-Ala)-diphospho-undecaprenol <=> Undecaprenyl-diphospho-N-acetylmuramoyl-(N-acetylglucosamine)-L-alanyl-gamma-D-glutamyl-L-lysyl-D-alanyl-D-alanine. MurAc(oyl-L-Ala-D-gamma-Glu-L-Lys-D-Ala-D-Ala)-diphospho-undecaprenol + UDP-N-acetyl-alpha-D-glucosamine <=> Undecaprenyl-diphospho-N-acetylmuramoyl-(N-acetylglucosamine)-L-alanyl-gamma-D-glutamyl-L-lysyl-D-alanyl-D-alanine + UDP (R05662, EC 2.4.1.227). Catalysed by UDP-N-acetylglucosamine--N-acetylmuramyl-(pentapeptide) pyrophosphoryl-undecaprenol N-acetylglucosamine transferase: Cabther_A0643.
- XTP <=> Xanthosine 5'-phosphate. XTP + H2O <=> Xanthosine 5'-phosphate + Diphosphate (R02720, EC 3.6.1.66). Catalysed by XTP/dITP diphosphohydrolase: Cabther_A2252.
- Pantetheine <=> Pantetheine 4'-phosphate. ATP + Pantetheine <=> ADP + Pantetheine 4'-phosphate (R02971, EC 2.7.1.33). Catalysed by type III pantothenate kinase: Cabther_A2005.
- 3-Mercaptolactate <=> Mercaptopyruvate. 3-Mercaptolactate + NAD+ <=> Mercaptopyruvate + NADH + H+ (R03104, EC 1.1.1.27). Catalysed by L-lactate dehydrogenase: Cabther_A0304.
- UDP-N-acetylmuramoyl-L-alanine <=> UDP-N-acetylmuramate. ATP + UDP-N-acetylmuramate + L-Alanine <=> ADP + Orthophosphate + UDP-N-acetylmuramoyl-L-alanine (R03193, EC 6.3.2.8). Catalysed by UDP-N-acetylmuramate--alanine ligase: Cabther_A0642.
- O-Acetyl-L-homoserine <=> L-Cystathionine. O-Acetyl-L-homoserine + L-Cysteine <=> L-Cystathionine + Acetate (R03217, EC 2.5.1.48). Catalysed by cystathionine gamma-synthase: Cabther_A0012.
- 4-Trimethylammoniobutanal <=> 4-Trimethylammoniobutanoate. 4-Trimethylammoniobutanal + NAD+ + H2O <=> 4-Trimethylammoniobutanoate + NADH + H+ (R03283, EC 1.2.1.3). Catalysed by aldehyde dehydrogenase (NAD+): Cabther_B0254.
- 3'-AMP <=> Adenosine. 3'-AMP + H2O <=> Adenosine + Orthophosphate (R01562, EC 3.1.3.6). Catalysed by 5'/3'-nucleotidase: Cabther_A0961.
- 3'-UMP <=> Uridine. 3'-UMP + H2O <=> Uridine + Orthophosphate (R01877, EC 3.1.3.6). Catalysed by 5'/3'-nucleotidase: Cabther_A0961.
- Carbamate <=> Carbamoyl phosphate. ATP + Carbamate <=> ADP + Carbamoyl phosphate (R01395, EC 6.3.5.5). Catalysed by carbamoyl-phosphate synthase large subunit: Cabther_A1794; carbamoyl-phosphate synthase small subunit: Cabther_A2012.
- D-Allose 6-phosphate <=> D-Allulose 6-phosphate (R09030, EC 5.3.1.6). Catalysed by ribose 5-phosphate isomerase B: Cabther_A1193.
- L-Selenocysteine <=> L-Alanine + Hydrogen selenide. L-Selenocysteine + Reduced acceptor <=> Hydrogen selenide + L-Alanine + Acceptor (R03599, EC 4.4.1.16). Catalysed by cysteine desulfurase / selenocysteine lyase: Cabther_B0412.
- Hydrogen selenide <=> Selenophosphoric acid. ATP + Hydrogen selenide + H2O <=> AMP + Selenophosphoric acid + Orthophosphate (R03595, EC 2.7.9.3). Catalysed by selenide, water dikinase: Cabther_B0195.
- Selenophosphoric acid <=> L-Selenocysteinyl-tRNA(Sec). L-Seryl-tRNA(Sec) + Selenophosphoric acid <=> L-Selenocysteinyl-tRNA(Sec) + Orthophosphate (R08219, EC 2.9.1.1). Catalysed by L-seryl-tRNA(Ser) seleniumtransferase: Cabther_A0143.
- Phylloquinone <=> Phylloquinol. Phylloquinone + NADH + H+ <=> Phylloquinol + NAD+ (R03816, EC 1.6.5.2). Catalysed by NAD(P)H dehydrogenase (quinone): Cabther_B0436.
- Glutaminyl-tRNA <=> L-Glutamyl-tRNA(Gln). Glutaminyl-tRNA + L-Glutamate + Orthophosphate + ADP <=> L-Glutamyl-tRNA(Gln) + L-Glutamine + ATP + H2O (R03905, EC 6.3.5.7). Catalysed by aspartyl-tRNA(Asn)/glutamyl-tRNA(Gln) amidotransferase subunit A: Cabther_A0156; aspartyl-tRNA(Asn)/glutamyl-tRNA(Gln) amidotransferase subunit B: Cabther_A1394; aspartyl-tRNA(Asn)/glutamyl-tRNA(Gln) amidotransferase subunit C: Cabther_A1729.
- 3'-CMP <=> Cytidine. 3'-CMP + H2O <=> Cytidine + Orthophosphate (R02370, EC 3.1.3.6). Catalysed by 5'/3'-nucleotidase: Cabther_A0961.
- 3-Hydroxyisovaleryl-CoA <=> 3-Methylcrotonyl-CoA. 3-Hydroxyisovaleryl-CoA <=> 3-Methylcrotonyl-CoA + H2O (R04137, EC 4.2.1.17). Catalysed by 3-hydroxyacyl-CoA dehydrogenase / enoyl-CoA hydratase / 3-hydroxybutyryl-CoA epimerase: Cabther_B0570.
- alpha-D-Galactosyl-(1->4)-beta-D-galactosyl-(1->4)-beta-D-glucosyl-(1<->1)-ceramide <=> Lactosylceramide. alpha-D-Galactosyl-(1->4)-beta-D-galactosyl-(1->4)-beta-D-glucosyl-(1<->1)-ceramide + H2O <=> D-Galactose + Lactosylceramide (R03618, EC 3.2.1.22). Catalysed by alpha-galactosidase: Cabther_B0051.
- (2S,3S)-3-Hydroxy-2-methylbutanoyl-CoA <=> 2-Methylacetoacetyl-CoA. (2S,3S)-3-Hydroxy-2-methylbutanoyl-CoA + NAD+ <=> 2-Methylacetoacetyl-CoA + NADH + H+ (R04203, EC 1.1.1.35). Catalysed by 3-hydroxyacyl-CoA dehydrogenase / enoyl-CoA hydratase / 3-hydroxybutyryl-CoA epimerase: Cabther_B0570.
- (2S,3S)-3-Hydroxy-2-methylbutanoyl-CoA <=> 2-Methylbut-2-enoyl-CoA. (2S,3S)-3-Hydroxy-2-methylbutanoyl-CoA <=> 2-Methylbut-2-enoyl-CoA + H2O (R04204, EC 4.2.1.17). Catalysed by 3-hydroxyacyl-CoA dehydrogenase / enoyl-CoA hydratase / 3-hydroxybutyryl-CoA epimerase: Cabther_B0570.
- 2-Methylbut-2-enoyl-CoA <=> (S)-2-Methylbutanoyl-CoA. (S)-2-Methylbutanoyl-CoA + Acceptor <=> 2-Methylbut-2-enoyl-CoA + Reduced acceptor (R03172, EC 1.3.8.5, 1.3.8.7). Catalysed by acyl-CoA dehydrogenase: Cabther_B0161; short-chain 2-methylacyl-CoA dehydrogenase: Cabther_A0832.
- 5-Hydroxyindoleacetaldehyde <=> 5-Hydroxyindoleacetate. 5-Hydroxyindoleacetaldehyde + NAD+ + H2O <=> 5-Hydroxyindoleacetate + H+ + NADH (R04903, EC 1.2.1.3). Catalysed by aldehyde dehydrogenase (NAD+): Cabther_B0254.
- L-Selenocysteine <=> L-Selenocystathionine. O-Phosphorylhomoserine + L-Selenocysteine <=> L-Selenocystathionine + Orthophosphate (R04944, EC 2.5.1.48). Catalysed by cystathionine gamma-synthase: Cabther_A0012.
- L-Selenocystathionine <=> Selenohomocysteine. L-Selenocystathionine + H2O <=> Selenohomocysteine + Ammonia + Pyruvate (R04941, EC 4.4.1.13). Catalysed by cysteine-S-conjugate beta-lyase: Cabther_A0450.
- Selenohomocysteine <=> L-Selenomethionine. Selenohomocysteine + 5-Methyltetrahydropteroyltri-L-glutamate <=> L-Selenomethionine + Tetrahydropteroyltri-L-glutamate (R09365, EC 2.1.1.13). Catalysed by 5-methyltetrahydrofolate--homocysteine methyltransferase: Cabther_B0129; methionine synthase / methylenetetrahydrofolate reductase (NADH): Cabther_A0222.
- L-Selenomethionine <=> Selenomethionyl-tRNA(Met). ATP + L-Selenomethionine + tRNA(Met) <=> AMP + Diphosphate + Selenomethionyl-tRNA(Met) (R04773, EC 6.1.1.10). Catalysed by methionyl-tRNA synthetase: Cabther_A1546.
- L-Selenocysteine <=> L-Selenocystathionine. O-Succinyl-L-homoserine + L-Selenocysteine <=> L-Selenocystathionine + Succinate (R04946, EC 2.5.1.48). Catalysed by cystathionine gamma-synthase: Cabther_A0012.
- Guanosine 3'-phosphate <=> Guanosine. Guanosine 3'-phosphate + H2O <=> Guanosine + Orthophosphate (R02148, EC 3.1.3.6). Catalysed by 5'/3'-nucleotidase: Cabther_A0961.
- trans-3-Chloroacrylic acid <=> trans-3-Chloroallyl aldehyde. trans-3-Chloroallyl aldehyde + H2O <=> trans-3-Chloroacrylic acid + 2 H+ (R05237, EC 1.2.1.3). Catalysed by aldehyde dehydrogenase (NAD+): Cabther_B0254.
- trans-3-Chloroallyl aldehyde <=> trans-3-Chloro-2-propene-1-ol. trans-3-Chloro-2-propene-1-ol + NAD+ <=> trans-3-Chloroallyl aldehyde + NADH + H+ (R05233, EC 1.1.1.1). Catalysed by alcohol dehydrogenase, propanol-preferring: Cabther_A1652.
- trans-3-Chloro-2-propene-1-ol <=> trans-1,3-Dichloropropene. trans-1,3-Dichloropropene + H2O <=> trans-3-Chloro-2-propene-1-ol + Hydrochloric acid (R05367, EC 3.8.1.5). Catalysed by haloalkane dehalogenase: Cabther_A0951.
- cis-3-Chloroacrylic acid <=> cis-3-Chloroallyl aldehyde. cis-3-Chloroallyl aldehyde + H2O <=> cis-3-Chloroacrylic acid + 2 H+ (R05238, EC 1.2.1.3). Catalysed by aldehyde dehydrogenase (NAD+): Cabther_B0254.
- cis-3-Chloroallyl aldehyde <=> cis-3-Chloro-2-propene-1-ol. cis-3-Chloro-2-propene-1-ol + NAD+ <=> cis-3-Chloroallyl aldehyde + NADH + H+ (R05234, EC 1.1.1.1). Catalysed by alcohol dehydrogenase, propanol-preferring: Cabther_A1652.
- cis-3-Chloro-2-propene-1-ol <=> cis-1,3-Dichloropropene. cis-1,3-Dichloropropene + H2O <=> cis-3-Chloro-2-propene-1-ol + Hydrochloric acid (R05368, EC 3.8.1.5). Catalysed by haloalkane dehalogenase: Cabther_A0951.
- Chloroacetic acid <=> Chloroacetaldehyde. Chloroacetaldehyde + NAD+ + H2O <=> Chloroacetic acid + NADH + H+ (R05286, EC 1.2.1.3). Catalysed by aldehyde dehydrogenase (NAD+): Cabther_B0254.
- 2-Chloroethanol <=> 1,2-Dichloroethane. 1,2-Dichloroethane + H2O <=> 2-Chloroethanol + Hydrochloric acid (R05284, EC 3.8.1.5). Catalysed by haloalkane dehalogenase: Cabther_A0951.
- cis-2-Chloro-4-carboxymethylenebut-2-en-1,4-olide <=> 2-Chloromaleylacetate. cis-2-Chloro-4-carboxymethylenebut-2-en-1,4-olide + H2O <=> 2-Chloromaleylacetate (R05511, EC 3.1.1.45). Catalysed by carboxymethylenebutenolidase: Cabther_A1261, Cabther_B0114.
- L-Allothreonine <=> Glycine. L-Allothreonine <=> Glycine + Acetaldehyde (R06171, EC 4.1.2.48). Catalysed by threonine aldolase: Cabther_A1977.
- 4-Fluoromuconolactone <=> 2-Maleylacetate. 4-Fluoromuconolactone + H2O <=> 2-Maleylacetate + Hydrofluoric acid (R08121, EC 3.1.1.45). Catalysed by carboxymethylenebutenolidase: Cabther_A1261, Cabther_B0114.
- Chlorophyll b <=> Chlorophyllide b. Chlorophyllide b + Phytyl diphosphate <=> Chlorophyll b + Diphosphate (R09067, EC 2.5.1.62). Catalysed by chlorophyll/bacteriochlorophyll a synthase: Cabther_A1763, Cabther_B0037.
- Linamarin <=> Acetone cyanohydrin. Linamarin + H2O <=> Acetone cyanohydrin + beta-D-Glucose (R10040, EC 3.2.1.21). Catalysed by beta-glucosidase: Cabther_A0309.
- (S)-2-Aminobutanoate <=> 2-Oxobutanoate. (S)-2-Aminobutanoate + 2-Oxoglutarate <=> 2-Oxobutanoate + L-Glutamate (R10991, EC 2.6.1.42). Catalysed by branched-chain amino acid aminotransferase: Cabther_A0668, Cabther_A1998.
- H. pylori KDO2-lipid IVA <=> Stearoyl-KDO2-lipid IVA. Octadecanoyl-[acyl-carrier protein] + H. pylori KDO2-lipid IVA <=> Stearoyl-KDO2-lipid IVA + Acyl-carrier protein (R12193, EC 2.3.1.-). Catalysed by Kdo2-lipid IVA lauroyltransferase/acyltransferase: Cabther_A1274.
- Acyl-[acyl-carrier protein] <=> Acyl phosphate. Acyl-[acyl-carrier protein] + Orthophosphate <=> Acyl phosphate + Acyl-carrier protein (R12240, EC 2.3.1.274). Catalysed by phosphate acyltransferase: Cabther_A0543.
- Daidzin <=> Daidzein. Daidzin + H2O <=> Daidzein + beta-D-Glucose (R13051, EC 3.2.1.21). Catalysed by beta-glucosidase: Cabther_A0309.
- Acyl-[acyl-carrier protein] + Malonyl-[acyl-carrier protein] <=> 3-Oxoacyl-[acyl-carrier protein] + CO2 + Acyl-carrier protein (R02768, EC 2.3.1.179). Catalysed by 3-oxoacyl-[acyl-carrier-protein] synthase II: Cabther_A1565, Cabther_A1830.
- 1,3,4,6-Tetrachloro-1,4-cyclohexadiene + H2O <=> 2,4,5-Trichloro-2,5-cyclohexadiene-1-ol + Hydrochloric acid (R05369, EC 3.8.1.5). Catalysed by haloalkane dehalogenase: Cabther_A0951.
- 2,4,5-Trichloro-2,5-cyclohexadiene-1-ol + H2O <=> 2,5-Dichloro-2,5-cyclohexadiene-1,4-diol + Hydrochloric acid (R05370, EC 3.8.1.5). Catalysed by haloalkane dehalogenase: Cabther_A0951.
- Magnesium protoporphyrin monomethyl ester + S-Adenosyl-L-methionine + H2O <=> 13(1)-Hydroxy-magnesium-protoporphyrin IX 13-monomethyl ester + 5'-Deoxyadenosine + L-Methionine (R06268, EC 1.21.98.3). Catalysed by anaerobic magnesium-protoporphyrin IX monomethyl ester cyclase: Cabther_B0143.
- 13(1)-Hydroxy-magnesium-protoporphyrin IX 13-monomethyl ester + S-Adenosyl-L-methionine <=> 13(1)-Oxo-magnesium-protoporphyrin IX 13-monomethyl ester + 5'-Deoxyadenosine + L-Methionine (R06269, EC 1.21.98.3). Catalysed by anaerobic magnesium-protoporphyrin IX monomethyl ester cyclase: Cabther_B0143.
- 13(1)-Oxo-magnesium-protoporphyrin IX 13-monomethyl ester + S-Adenosyl-L-methionine <=> Divinylprotochlorophyllide + 5'-Deoxyadenosine + L-Methionine (R06270, EC 1.21.98.3). Catalysed by anaerobic magnesium-protoporphyrin IX monomethyl ester cyclase: Cabther_B0143.

## Other genes on the map
- Cabther_A2183: hypothetical protein [K00406]
- Cabther_A2184: Cytochrome c, mono- and diheme variants [K00406]
- Cabther_A0771: Cytochrome b subunit of the bc complex [K00412]
- Cabther_A0939: F0F1-type ATP synthase, subunit a [K02108]
- Cabther_A1628: F0F1-type ATP synthase, subunit b [K02109]
- Cabther_A1629: F0F1-type ATP synthase, subunit b [K02109]
- Cabther_A0940: ATP synthase subunit C [K02110]
- Cabther_A1626: ATP synthase F1 subcomplex alpha subunit [K02111; EC 7.1.2.2, 7.2.2.1]
- Cabther_A1148: ATP synthase F1 subcomplex beta subunit [K02112; EC 7.1.2.2, 7.2.2.1]
- Cabther_A1627: ATP synthase, F1 delta subunit [K02113]
- Cabther_A0207: ATP synthase, F1 epsilon subunit (delta in mitochondria) [K02114]
- Cabther_A1625: ATP synthase, F1 gamma subunit [K02115]
- Cabther_B0233: cytochrome c oxidase, subunit I [K02274; EC 7.1.1.9]
- Cabther_B0234: cytochrome c oxidase, subunit II [K02275; EC 7.1.1.9]
- Cabther_B0232: Heme/copper-type cytochrome/quinol oxidase, subunit 3 [K02276; EC 7.1.1.9]
- Cabther_B0231: caa(3)-type oxidase, subunit IV [K02277; EC 7.1.1.9]
- Cabther_A0913: Cytochrome b subunit of the bc complex [K02635]
- Cabther_B0005: Oxidoreductase NAD-binding domain protein [K02641; EC 1.18.1.2]
- Cabther_A1213: ADP-heptose:LPS heptosyltransferase [K02841; EC 2.4.99.23]
- Cabther_B0180: lipopolysaccharide heptosyltransferase II [K02843; EC 2.4.99.24]
- Cabther_A0626: ADP-heptose:LPS heptosyltransferase [K02849; EC 2.4.99.25]
- Cabther_A1104: NADH dehydrogenase, FAD-containing subunit [K03885; EC 1.6.5.9]
- Cabther_A0772: Rieske Fe-S protein [K03886; EC 7.1.1.8]
- Cabther_A0698: penicillin-binding protein, 1A family [K05365; EC 2.4.99.28, 3.4.16.4]
- Cabther_A1339: penicillin-binding protein, 1A family [K05366; EC 2.4.99.28, 3.4.16.4]
- Cabther_A1068: Cell division protein FtsI/penicillin-binding protein 2 [K05515; EC 3.4.16.4]
- Cabther_A1576: penicillin-binding protein 2 [K05515; EC 3.4.16.4]
- Cabther_A1762: D-alanyl-D-alanine carboxypeptidase, serine-type, PBP4 family [K07259; EC 3.4.16.4, 3.4.21.-]
- Cabther_A1371: Cytochrome c [K08906]
- Cabther_A1900: UDP-galactopyranose mutase [K10210; EC 1.14.99.44]
- Cabther_B0095: hypothetical protein [K13687; EC 2.4.2.-]
- Cabther_A0681: hypothetical protein [K14340; EC 2.4.1.-]

## Modules complete in this genome
- Shikimate pathway, phosphoenolpyruvate + erythrose-4P => chorismate (M00022)
- Tryptophan biosynthesis, chorismate => tryptophan (M00023)
- De novo purine biosynthesis, PRPP + glutamine => IMP (M00048)
- Guanine ribonucleotide biosynthesis, IMP => GDP,GTP (M00050)
- Pyrimidine ribonucleotide biosynthesis, UMP => UDP/UTP,CDP/CTP (M00052)
- Deoxyribonucleotide biosynthesis, ADP/GDP/CDP/UDP => dATP/dGTP/dCTP/dUTP (M00053)
- beta-Oxidation, acyl-CoA synthesis (M00086)
- CMP-KDO biosynthesis, ribulose-5P => CMP-KDO (M00063)
- C1-unit interconversion, prokaryotes (M00140)
- Tryptophan metabolism, tryptophan => kynurenine => 2-aminomuconate (M00038)
- Histidine degradation, histidine => N-formiminoglutamate => glutamate (M00045)
- NADH:quinone oxidoreductase, prokaryotes (M00144)
- Citrate cycle, first carbon oxidation, oxaloacetate => 2-oxoglutarate (M00010)
- Citrate cycle, second carbon oxidation, 2-oxoglutarate => oxaloacetate (M00011)
- Glycolysis, core module involving three-carbon compounds (M00002)
- Gluconeogenesis, oxaloacetate => fructose-6P (M00003)
- Pentose phosphate pathway (Pentose phosphate cycle) (M00004)
- PRPP biosynthesis, ribose-5P => PRPP (M00005)
- Pentose phosphate pathway, oxidative phase, glucose-6P => ribulose-5P (M00006)
- Glycolysis (Embden-Meyerhof pathway), glucose => pyruvate (M00001)
- Pantothenate biosynthesis, valine/L-aspartate => pantothenate (M00119)
- Pentose phosphate pathway, non-oxidative phase, fructose-6P => ribose-5P (M00007)
- Citrate cycle (TCA cycle, Krebs cycle) (M00009)
- Proline biosynthesis, glutamate => proline (M00015)
- Methionine biosynthesis, aspartate => homoserine => methionine (M00017)
- Threonine biosynthesis, aspartate => homoserine => threonine (M00018)
- Coenzyme A biosynthesis, pantothenate => CoA (M00120)
- Heme biosynthesis, plants and bacteria, glutamate => heme (M00121)
- Biotin biosynthesis, pimeloyl-ACP/CoA => biotin (M00123)
- Cytochrome c oxidase, prokaryotes (M00155)
- Glycine cleavage system (M00621)
- UDP-Gal biosynthesis, Gal => UDP-Gal (M00554)
- F-type ATPase, prokaryotes and chloroplasts (M00157)
- Phosphate acetyltransferase-acetate kinase pathway, acetyl-CoA => acetate (M00579)
- Fatty acid biosynthesis, elongation (M00083)
- CAM (Crassulacean acid metabolism), dark (M00168)
- Pyruvate oxidation, pyruvate => acetyl-CoA (M00307)
- beta-Oxidation (M00087)
- Phosphatidylcholine (PC) biosynthesis, PE => PC (M00091)
- Phosphatidylethanolamine (PE) biosynthesis, PA => PS => PE (M00093)
- CAM (Crassulacean acid metabolism), light (M00169)
- dTDP-L-Rha biosynthesis, Glc-1P => dTDP-L-Rha (M00793)
- Glycogen biosynthesis, glucose-1P => glycogen/starch (M00854)
- Lipoic acid biosynthesis, plants and bacteria, octanoyl-ACP => dihydrolipoyl-E2/H (M00881)
- UDP-GlcNAc biosynthesis, prokaryotes, Fru-6P => UDP-GlcNAc (M00909)
- NAD biosynthesis, tryptophan => quinolinate => NAD (M00912)
- Pyridoxal phosphate biosynthesis, R5P + glyceraldehyde-3P + glutamine => pyridoxal-P (M00916)
- Menaquinone biosynthesis, futalosine pathway (M00930)
- UDP-MurNAc biosynthesis, Fru-6P => UDP-MurNAc (M00995)
- GDP-L-Fuc biosynthesis, GDP-Man => GDP-L-Fuc (M01016)
- PreQ1 biosynthesis, GTP => 7-Aminomethyl-7-deazaguanine (M00988)
- GDP-Man biosynthesis, Fru-6P => GDP-Man (M01000)

## Related pathways
- Glycolysis / Gluconeogenesis; Citrate cycle (TCA cycle); Pentose phosphate pathway; Pentose and glucuronate interconversions; Fructose and mannose metabolism; Galactose metabolism; Ascorbate and aldarate metabolism; Fatty acid biosynthesis; Fatty acid degradation; Ubiquinone and other terpenoid-quinone biosynthesis; Oxidative phosphorylation; Arginine biosynthesis; Purine metabolism; Pyrimidine metabolism; Alanine, aspartate and glutamate metabolism; Glycine, serine and threonine metabolism; Monobactam biosynthesis; Cysteine and methionine metabolism; Valine, leucine and isoleucine degradation; Valine, leucine and isoleucine biosynthesis; Lysine biosynthesis; Lysine degradation; Penicillin and cephalosporin biosynthesis; Arginine and proline metabolism; Carbapenem biosynthesis; Histidine metabolism; Tyrosine metabolism; Phenylalanine metabolism; Chlorocyclohexane and chlorobenzene degradation; Benzoate degradation; Fluorobenzoate degradation; Tryptophan metabolism; Phenylalanine, tyrosine and tryptophan biosynthesis; Novobiocin biosynthesis; beta-Alanine metabolism; Taurine and hypotaurine metabolism; Selenocompound metabolism; Cyanoamino acid metabolism; D-Amino acid metabolism; Glutathione metabolism; Starch and sucrose metabolism; Amino sugar and nucleotide sugar metabolism; Streptomycin biosynthesis; Polyketide sugar unit biosynthesis; Acarbose and validamycin biosynthesis; Lipopolysaccharide biosynthesis; O-Antigen nucleotide sugar biosynthesis; O-Antigen repeat unit biosynthesis; Exopolysaccharide biosynthesis; Peptidoglycan biosynthesis; Teichoic acid biosynthesis; Glycerolipid metabolism; Inositol phosphate metabolism; Glycerophospholipid metabolism; alpha-Linolenic acid metabolism; Sphingolipid metabolism; Pyruvate metabolism; Toluene degradation; Chloroalkane and chloroalkene degradation; Naphthalene degradation; Aminobenzoate degradation; Glyoxylate and dicarboxylate metabolism; Propanoate metabolism; Styrene degradation; Butanoate metabolism; One carbon pool by folate; Methane metabolism; Carbon fixation by Calvin cycle; Other carbon fixation pathways; Thiamine metabolism; Riboflavin metabolism; Vitamin B6 metabolism; Nicotinate and nicotinamide metabolism; Pantothenate and CoA biosynthesis; Biotin metabolism; Lipoic acid metabolism; Folate biosynthesis; Porphyrin metabolism; Terpenoid backbone biosynthesis; Limonene degradation; Carotenoid biosynthesis; Pinene, camphor and geraniol degradation; Sesquiterpenoid and triterpenoid biosynthesis; Nitrogen metabolism; Sulfur metabolism; Caprolactam degradation; Degradation of flavonoids; Biosynthesis of various plant secondary metabolites; Biosynthesis of unsaturated fatty acids
